Anaerotruncus colihominis DSM 17241 (cgj-tang/MAMBO_MCMC_run): genome-scale metabolic model of Anaerotruncus colihominis DSM 17241
File Anaerotruncus_0.xml in the GitHub repository cgj-tang/MAMBO_MCMC_run.

The model has 1087 reactions, 1000 metabolites and 793 genes. Metabolites by compartment: cytosol 884, extracellular 116.
The model file names no subsystems; reactions are grouped by the subsystem or pathway that their identifiers have in BiGG, VMH, KEGG or MetaCyc, so a group may be only a fragment of its pathway.

Subsystems (reactions, genes):
- Glycerophospholipid metabolism: 148, 14
- Exchange and demand reactions: 116, 0
- Fatty acid synthesis: 63, 11
- Transport, extracellular: 63, 75
- Nucleotide Salvage Pathway: 63, 45
- Transport: 60, 140
- Cofactor and Prosthetic Group Biosynthesis: 52, 43
- Alternate Carbon Metabolism: 51, 73
- Cell Envelope Biosynthesis: 42, 27
- Lipopolysaccharide Biosynthesis / Recycling: 27, 1
- Arginine and proline metabolism: 18, 24
- Glycolysis / Gluconeogenesis: 18, 22
- Membrane Lipid Metabolism: 17, 6
- Nucleotide interconversion: 15, 9
- Peptide metabolism: 15, 3
- Purine and Pyrimidine Biosynthesis: 14, 19
- Valine, leucine, and isoleucine metabolism: 13, 18
- Tyrosine, Tryptophan, and Phenylalanine Metabolism: 13, 13
- Exchange/demand reaction: 12, 113
- Pentose phosphate pathway: 12, 25
- Histidine metabolism: 11, 12
- Threonine and Lysine Metabolism: 10, 12
- Oxidative Phosphorylation: 10, 10
- Pyruvate metabolism: 9, 23
- Vitamins and Cofactor Biosynthesis: 9, 8
- Folate Metabolism: 9, 6
- Reactions with no subsystem: 8, 12
- Butanoate metabolism: 7, 6
- Alanine and Aspartate Metabolism: 7, 11
- Starch and sucrose metabolism: 7, 4
- Citric Acid Cycle: 7, 13
- Methionine Metabolism: 6, 10
- Porphyrin and chlorophyll metabolism: 6, 6
- Cell wall biosynthesis: 6, 6
- Purine catabolism: 5, 11
- Methionine and cysteine metabolism: 5, 9
- Glycine, serine, alanine, and threonine metabolism: 5, 10
- Glycine and Serine Metabolism: 5, 3
- Lysine metabolism: 4, 1
- Vitamin B12 metabolism: 4, 4
- Cysteine Metabolism: 4, 6
- Lipopolysaccharide biosynthesis: 4, 2
- Pyrimidine catabolism: 4, 5
- Fatty acid activation: 4, 2
- Glutamate metabolism: 4, 11
- Peptidoglycan Metabolism: 4, 3
- NAD Metabolism: 4, 3
- Nucleotide Metabolism: 3, 3
- Purine metabolism: 3, 4
- Glyoxylate and dicarboxylate metabolism: 3, 5
- COA SYNTHESIS: 3, 3
- Terpenoid backbone biosynthesis: 3, 2
- Galactose metabolism: 3, 3
- Methylglyoxal Metabolism: 3, 4
- Inositol phosphate metabolism: 3, 2
- Pentose and glucuronate interconversions: 2, 2
- Amino Acid Metabolism: 2, 7
- Selenoamino acid metabolism: 2, 2
- Aminosugars metabolism: 2, 4
- Thiamine metabolism: 2, 2
- Peptidoglycan biosynthesis: 2, 2
- Biotin metabolism: 2, 1
- Nitrogen metabolism: 2, 0
- Aminosugar metabolism: 2, 3
- Pyrimidine metabolism: 2, 2
- Fructose and mannose metabolism: 2, 2
- Purine synthesis: 2, 2
- Valine, leucine and isoleucine degradation: 2, 2
- Amino acids and related molecules: 2, 2
- Tyrosine metabolism: 2, 2
- Anaplerotic Reactions: 2, 2
- Gluconeogenesis: 2, 0
- Tryptophan metabolism: 2, 1
- Murein Recycling: 1, 0
- Energy Production and Conversion: 1, 3
- Lipids: 1, 2
- UREA CYCLE: 1, 2
- Vitamin B6 metabolism: 1, 0
- Alternate Carbon and Nitrogen source, Amines and Polyamines Metabolism: 1, 1
- Glycerolipid metabolism: 1, 5
- Fatty Acid Degradation: 1, 2
- Methane metabolism: 1, 3
- Cholesterol metabolism: 1, 1
- Glycogen and sucrose metabolism: 1, 1
- Alternate Carbon and Nitrogen source, Dipeptide Metabolism: 1, 3
- Teichoic acid biosynthesis: 1, 1
- Respiration: 1, 0
- Channel-type facilitator: 1, 7
- Phenylalanine metabolism: 1, 1
- Inositol Metabolism: 1, 1
- Nucleotides and nucleic acids: 1, 1
- Nicotinate and nicotinamide metabolism: 1, 1
- Vitamin B2 metabolism: 1, 1
- Cofactor biosynthesis: Vitamin B12: 1, 1
- Central Metabolism: 1, 1
- CoA Biosynthesis: 1, 1
- ROS Detoxification: 1, 1
- Cofactor and Prosthetic Group Metabolism: 1, 2
- Sulfur metabolism: 1, 1
- Pyrimidine synthesis: 1, 0

Biomass reaction biomass0: 0.0078094 acyl carrier protein + 0.029088 Peptidoglycan polymer (n subunits) + 0.50006 L-alanine + 0.0078094 S-Adenosyl-L-methionine + 0.28827 L-argininium(1+) + 0.23468 L-asparagine + 0.23468 L-aspartate(1-) + 40.1701 ATP + 0.0078094 calcium(2+) + 0.0078094 Chloride + 0.0078094 Coenzyme A + 0.0078094 Co2+ + 0.029088 core oligosaccharide lipid A + 0.12988 CTP + 0.0078094 Cu2+ + 0.08898 L-cysteine + 0.011747 dATP + 0.011747 dCTP + 0.011747 dGTP + DNA replication + 0.011747 dTTP + 0.0078094 Flavin adenine dinucleotide oxidized + 0.0078094 Fe2+ + 0.0078094 Fe3+ + 0.25601 L-glutamine + 0.25601 L-glutamate(1-) + 0.5958 Glycine + 0.2091 GTP + 34.7965 Water + 0.092623 L-histidine + 0.28255 L-isoleucine + 0.0078094 potassium + 0.43866 L-leucine + 0.33355 L-lysinium(1+) + 0.14934 L-methionine + 0.0078094 magnesium + 0.0078094 Mn2+ + 0.0078094 Nicotinamide adenine dinucleotide + 0.0078094 Nicotinamide adenine dinucleotide phosphate + 0.18056 L-phenylalanine + 0.21543 L-proline + Protein biosynthesis + 0.0078094 Pyridoxal 5'-phosphate + 0.0078094 Riboflavin + RNA transcription + 0.2097 L-serine + 0.0078094 sulfate + 0.24665 L-threonine + 0.055157 L-tryptophan + 0.13425 L-tyrosine + 0.029088 Undecaprenyl diphosphate + 0.14027 UTP + 0.4116 L-valine + 0.0078094 Zinc => 0.029088 Peptidoglycan polymer (n-1 subunits) + 40 ADP + 0.0078094 apoprotein + Produced biomass + 40 proton + 39.9922 hydrogenphosphate + 0.6024 Diphosphate